A KEGG organism pathway
Organism: Halopseudomonas aestusnigri (Prokaryotes > Bacteria > other Gammaproteobacteria > Halopseudomonas) (part 1 of 2)
The steps and any description are KEGG's general ones. This genome's genes are matched to them by orthology.

## Reaction sequence 1 (genes listed for only part of it)
1) Catechol <=> 2-Hydroxymuconate semialdehyde. Catechol + Oxygen <=> 2-Hydroxymuconate semialdehyde (R00816, EC 1.13.11.2). Catalysed by catechol 2,3-dioxygenase: LO767_17655.
2) 2-Hydroxymuconate semialdehyde <=> 2-Hydroxymuconate. 2-Hydroxymuconate semialdehyde + NAD+ + H2O <=> 2-Hydroxymuconate + NADH + H+ (R02762, EC 1.2.1.85). Catalysed by aminomuconate-semialdehyde/2-hydroxymuconate-6-semialdehyde dehydrogenase: LO767_17660.
3) 2-Hydroxymuconate <=> gamma-Oxalocrotonate (R03966, EC 5.3.2.6). Catalysed by 4-oxalocrotonate tautomerase: xylH (LO767_17690).
4) gamma-Oxalocrotonate <=> 2-Hydroxy-2,4-pentadienoate. gamma-Oxalocrotonate <=> 2-Hydroxy-2,4-pentadienoate + CO2 (R02602, EC 4.1.1.77). Catalysed by 2-oxo-3-hexenedioate decarboxylase: dmpH (LO767_17685).
* Alternative to steps 2-4: 2-Hydroxymuconate semialdehyde <=> 2-Hydroxy-2,4-pentadienoate. 2-Hydroxy-2,4-pentadienoate + Formate <=> 2-Hydroxymuconate semialdehyde + H2O (R02604, EC 3.7.1.9). Catalysed by 2-hydroxymuconate-semialdehyde hydrolase: LO767_17665.
5) 2-Hydroxy-2,4-pentadienoate <=> 4-Hydroxy-2-oxopentanoate. 2-Hydroxy-2,4-pentadienoate + H2O <=> 4-Hydroxy-2-oxopentanoate (R02601, EC 4.2.1.80). Catalysed by 2-oxopent-4-enoate/cis-2-oxohex-4-enoate hydratase: dmpE (LO767_17670).
6) 4-Hydroxy-2-oxopentanoate <=> Pyruvate + Acetaldehyde. Acetaldehyde + Pyruvate <=> 4-Hydroxy-2-oxopentanoate (R00750, EC 4.1.3.39). Catalysed by 4-hydroxy 2-oxovalerate aldolase: dmpG (LO767_17680).
7) Acetaldehyde <=> Acetyl-CoA. Acetaldehyde + CoA + NAD+ <=> Acetyl-CoA + NADH + H+ (R00228, EC 1.2.1.10). Catalysed by acetaldehyde dehydrogenase: LO767_17675.
8) New starting compound: 4-Methylcatechol <=> 2-Hydroxy-5-methyl-cis,cis-muconic semialdehyde. 4-Methylcatechol + Oxygen <=> 2-Hydroxy-5-methyl-cis,cis-muconic semialdehyde (R05295, EC 1.13.11.2). Catalysed by catechol 2,3-dioxygenase: LO767_17655.
9) 2-Hydroxy-5-methyl-cis,cis-muconic semialdehyde <=> 2-Hydroxy-5-methyl-cis,cis-muconate. 2-Hydroxy-5-methyl-cis,cis-muconic semialdehyde + NAD+ + H2O <=> 2-Hydroxy-5-methyl-cis,cis-muconate + NADH + H+ (R05353, EC 1.2.1.85). Catalysed by aminomuconate-semialdehyde/2-hydroxymuconate-6-semialdehyde dehydrogenase: LO767_17660.
10) 2-Hydroxy-5-methyl-cis,cis-muconate <=> 2-Oxo-5-methyl-cis-muconate (R05389, EC 5.3.2.6). Catalysed by 4-oxalocrotonate tautomerase: xylH.
11) 2-Oxo-5-methyl-cis-muconate <=> 2-Hydroxy-cis-hex-2,4-dienoate. 2-Oxo-5-methyl-cis-muconate <=> 2-Hydroxy-cis-hex-2,4-dienoate + CO2 (R05374, EC 4.1.1.77). Catalysed by 2-oxo-3-hexenedioate decarboxylase: dmpH.
* Alternative to steps 9-11: 2-Hydroxy-5-methyl-cis,cis-muconic semialdehyde <=> 2-Hydroxy-cis-hex-2,4-dienoate. 2-Hydroxy-5-methyl-cis,cis-muconic semialdehyde + H2O <=> Formate + 2-Hydroxy-cis-hex-2,4-dienoate (R05865, EC 3.7.1.9). Catalysed by 2-hydroxymuconate-semialdehyde hydrolase: LO767_17665.
12) 2-Hydroxy-cis-hex-2,4-dienoate <=> 4-Hydroxy-2-oxohexanoic acid. 2-Hydroxy-cis-hex-2,4-dienoate + H2O <=> 4-Hydroxy-2-oxohexanoic acid (R05864, EC 4.2.1.132). Catalysed by 2-oxopent-4-enoate/cis-2-oxohex-4-enoate hydratase: dmpE.
13) 4-Hydroxy-2-oxohexanoic acid <=> Pyruvate + Propanal. Reaction R05298. No gene is listed for this step.
14) Propanal <=> Propanoyl-CoA. Reaction R09097. No gene is listed for this step.

## Reaction sequence 2
1) Oxaloacetate + Propanoyl-CoA <=> 2-Methylcitrate. 2-Methylcitrate + CoA <=> Propanoyl-CoA + Oxaloacetate + H2O (R00931, EC 2.3.3.5). Catalysed by 2-methylcitrate synthase: prpC (LO767_08870).
2) 2-Methylcitrate <=> 2-Methyl-trans-aconitate. 2-Methylcitrate <=> 2-Methyl-trans-aconitate + H2O (R11263, EC 4.2.1.117). Catalysed by 2-methylcitrate dehydratase (2-methyl-trans-aconitate forming): acnD (LO767_08865).
3) 2-Methyl-trans-aconitate <=> (Z)-But-2-ene-1,2,3-tricarboxylate (R11264, EC 5.3.3.-). Catalysed by 2-methylaconitate isomerase: prpF (LO767_08860).
4) (Z)-But-2-ene-1,2,3-tricarboxylate <=> (2S,3R)-3-Hydroxybutane-1,2,3-tricarboxylate. (2S,3R)-3-Hydroxybutane-1,2,3-tricarboxylate <=> (Z)-But-2-ene-1,2,3-tricarboxylate + H2O (R04425, EC 4.2.1.99). Catalysed by aconitate hydratase 2 / 2-methylisocitrate dehydratase: acnB (LO767_07230); aconitate hydratase A / 2-methylisocitrate dehydratase: acnA (LO767_09585).
5) (2S,3R)-3-Hydroxybutane-1,2,3-tricarboxylate <=> Succinate. (2S,3R)-3-Hydroxybutane-1,2,3-tricarboxylate <=> Pyruvate + Succinate (R00409, EC 4.1.3.30). Catalysed by isocitrate/methylisocitrate lyase: LO767_08085; methylisocitrate lyase: prpB (LO767_08875).
6) Succinate <=> Fumarate. Quinone + Succinate <=> Hydroquinone + Fumarate (R02164, EC 1.3.5.1). Catalysed by succinate dehydrogenase flavoprotein subunit: sdhA (LO767_08280); succinate dehydrogenase iron-sulfur subunit: LO767_08275; succinate dehydrogenase cytochrome b subunit: sdhC (LO767_08290); succinate dehydrogenase membrane anchor subunit: sdhD (LO767_08285).
7) Fumarate <=> (S)-Malate. (S)-Malate <=> Fumarate + H2O (R01082, EC 4.2.1.2). Catalysed by fumarate hydratase, class I: LO767_10565; fumarate hydratase, class II: LO767_02355.
8) (S)-Malate <=> Oxaloacetate. (S)-Malate + Quinone <=> Oxaloacetate + Hydroquinone (R00361, EC 1.1.5.4). Catalysed by malate dehydrogenase (quinone): mqo (LO767_02910).

## Reaction sequence 3
1) L-Aspartate <=> 4-Phospho-L-aspartate. ATP + L-Aspartate <=> ADP + 4-Phospho-L-aspartate (R00480, EC 2.7.2.4). Catalysed by aspartate kinase: LO767_04470, LO767_10765.
2) 4-Phospho-L-aspartate <=> L-Aspartate 4-semialdehyde. L-Aspartate 4-semialdehyde + Orthophosphate + NADP+ <=> 4-Phospho-L-aspartate + NADPH + H+ (R02291, EC 1.2.1.11). Catalysed by aspartate-semialdehyde dehydrogenase: asd (LO767_06065), LO767_06070.
3) L-Aspartate 4-semialdehyde <=> L-2,4-Diaminobutanoate. L-Glutamate + L-Aspartate 4-semialdehyde <=> 2-Oxoglutarate + L-2,4-Diaminobutanoate (R06977, EC 2.6.1.76). Catalysed by diaminobutyrate-2-oxoglutarate transaminase: ectB (LO767_10755).
4) L-2,4-Diaminobutanoate <=> N(gamma)-Acetyldiaminobutyrate. L-2,4-Diaminobutanoate + Acetyl-CoA <=> N(gamma)-Acetyldiaminobutyrate + CoA (R06978, EC 2.3.1.178). Catalysed by L-2,4-diaminobutyric acid acetyltransferase: ectA (LO767_10750).
5) N(gamma)-Acetyldiaminobutyrate <=> Ectoine. N(gamma)-Acetyldiaminobutyrate <=> H2O + Ectoine (R06979, EC 4.2.1.108). Catalysed by L-ectoine synthase: LO767_10760.

## Reaction sequence 4
1) D-Fructose 6-phosphate + D-Glyceraldehyde 3-phosphate <=> D-Erythrose 4-phosphate + D-Xylulose 5-phosphate (R01067, EC 2.2.1.1). Catalysed by transketolase: tkt (LO767_01225).
2) D-Erythrose 4-phosphate + D-Fructose 6-phosphate <=> Sedoheptulose 7-phosphate + D-Glyceraldehyde 3-phosphate. Sedoheptulose 7-phosphate + D-Glyceraldehyde 3-phosphate <=> D-Erythrose 4-phosphate + D-Fructose 6-phosphate (R08575, EC 2.2.1.2). Catalysed by transaldolase: tal (LO767_08915).
3) Sedoheptulose 7-phosphate + D-Glyceraldehyde 3-phosphate <=> D-Ribose 5-phosphate + D-Xylulose 5-phosphate (R01641, EC 2.2.1.1). Catalysed by transketolase: tkt.
4) D-Xylulose 5-phosphate <=> D-Ribulose 5-phosphate. D-Ribulose 5-phosphate <=> D-Xylulose 5-phosphate (R01529, EC 5.1.3.1). Catalysed by ribulose-phosphate 3-epimerase: rpe (LO767_01075).
5) D-Ribulose 5-phosphate <=> D-Ribose 5-phosphate. D-Ribose 5-phosphate <=> D-Ribulose 5-phosphate (R01056, EC 5.3.1.6). Catalysed by ribose 5-phosphate isomerase A: rpiA (LO767_01445).

## Reaction sequence 5
1) beta-D-Glucose 6-phosphate <=> D-Glucono-1,5-lactone 6-phosphate. beta-D-Glucose 6-phosphate + NADP+ <=> D-Glucono-1,5-lactone 6-phosphate + NADPH + H+ (R02736, EC 1.1.1.363, 1.1.1.49). Catalysed by glucose-6-phosphate 1-dehydrogenase: zwf (LO767_16185).
2) D-Glucono-1,5-lactone 6-phosphate <=> 6-Phospho-D-gluconate. D-Glucono-1,5-lactone 6-phosphate + H2O <=> 6-Phospho-D-gluconate (R02035, EC 3.1.1.31). Catalysed by 6-phosphogluconolactonase: pgl (LO767_10545).
3) 6-Phospho-D-gluconate <=> 2-Dehydro-3-deoxy-6-phospho-D-gluconate. 6-Phospho-D-gluconate <=> 2-Dehydro-3-deoxy-6-phospho-D-gluconate + H2O (R02036, EC 4.2.1.12). Catalysed by phosphogluconate dehydratase: edd (LO767_10550).
4) 2-Dehydro-3-deoxy-6-phospho-D-gluconate <=> D-Glyceraldehyde 3-phosphate + Pyruvate (R05605, EC 4.1.2.14). Catalysed by 2-dehydro-3-deoxyphosphogluconate aldolase / (4S)-4-hydroxy-2-oxoglutarate aldolase: LO767_10540.

## Reaction sequence 6
1) Nitrate <=> Nitrite. Nitrite + Acceptor + H2O <=> Nitrate + Reduced acceptor (R00798, EC 1.7.99.-). Catalysed by assimilatory nitrate reductase catalytic subunit: LO767_00520.
2) Nitrite <=> Ammonia. Ammonia + 3 NAD+ + 2 H2O <=> Nitrite + 3 NADH + 3 H+ (R00787, EC 1.7.1.4). Catalysed by nitrite reductase [NAD(P)H] small subunit: nirD (LO767_00525); nitrite reductase [NAD(P)H] large subunit: nirB (LO767_00530). Alternatively: Ammonia + 3 NADP+ + 2 H2O <=> Nitrite + 3 NADPH + 3 H+ (R00789, EC 1.7.1.4). Catalysed by nitrite reductase [NAD(P)H] small subunit: nirD; nitrite reductase [NAD(P)H] large subunit: nirB.

## Reaction sequence 7
1) Benzene <=> Phenol. Benzene + Oxygen + NADH + H+ <=> Phenol + NAD+ + H2O (R10042, EC 1.14.13.244). Catalysed by phenol/toluene 2-monooxygenase (NADH) P3/A3: LO767_17635; phenol/toluene 2-monooxygenase (NADH) P1/A1: LO767_17625; phenol/toluene 2-monooxygenase (NADH) P2/A2: LO767_17630; phenol/toluene 2-monooxygenase (NADH) P4/A4: LO767_17640; phenol/toluene 2-monooxygenase (NADH) P5/A5: LO767_17645; phenol/toluene 2-monooxygenase (NADH) P0/A0: LO767_17620.
2) Phenol <=> Catechol. Phenol + Oxygen + NADH + H+ <=> Catechol + NAD+ + H2O (R10043, EC 1.14.13.244). Catalysed by phenol/toluene 2-monooxygenase (NADH) P3/A3: LO767_17635; phenol/toluene 2-monooxygenase (NADH) P1/A1: LO767_17625; phenol/toluene 2-monooxygenase (NADH) P2/A2: LO767_17630; phenol/toluene 2-monooxygenase (NADH) P4/A4: LO767_17640; phenol/toluene 2-monooxygenase (NADH) P5/A5: LO767_17645; phenol/toluene 2-monooxygenase (NADH) P0/A0: LO767_17620.

## Reaction sequence 8
1) Acetyl-CoA <=> Acetyl phosphate. Acetyl-CoA + Orthophosphate <=> CoA + Acetyl phosphate (R00230, EC 2.3.1.8). Catalysed by phosphate acetyltransferase: pta (LO767_02045).
2) Acetyl phosphate <=> Acetate. ATP + Acetate <=> ADP + Acetyl phosphate (R00315, EC 2.7.2.1). Catalysed by acetate kinase: LO767_02050.

## Reaction sequence 9 (genes listed for only part of it)
1) CO2 + D-Ribulose 1,5-bisphosphate <=> 3-Phospho-D-glycerate. Reaction R00024. No gene is listed for this step.
2) 3-Phospho-D-glycerate <=> 3-Phospho-D-glyceroyl phosphate. ATP + 3-Phospho-D-glycerate <=> ADP + 3-Phospho-D-glyceroyl phosphate (R01512, EC 2.7.2.3). Catalysed by phosphoglycerate kinase: LO767_01235.
3) 3-Phospho-D-glyceroyl phosphate <=> D-Glyceraldehyde 3-phosphate. D-Glyceraldehyde 3-phosphate + Orthophosphate + NAD+ <=> 3-Phospho-D-glyceroyl phosphate + NADH + H+ (R01061, EC 1.2.1.12). Catalysed by glyceraldehyde 3-phosphate dehydrogenase (phosphorylating): LO767_05285.
4) D-Glyceraldehyde 3-phosphate <=> Glycerone phosphate (R01015, EC 5.3.1.1). Catalysed by triosephosphate isomerase (TIM): tpiA (LO767_13535).
5) D-Glyceraldehyde 3-phosphate + Glycerone phosphate <=> D-Fructose 1,6-bisphosphate. D-Fructose 1,6-bisphosphate <=> Glycerone phosphate + D-Glyceraldehyde 3-phosphate (R01068, EC 4.1.2.13). Catalysed by fructose-bisphosphate aldolase, class II: fba (LO767_01240).
6) D-Fructose 1,6-bisphosphate <=> D-Fructose 6-phosphate. D-Fructose 1,6-bisphosphate + H2O <=> D-Fructose 6-phosphate + Orthophosphate (R00762, EC 3.1.3.11). Catalysed by fructose-1,6-bisphosphatase I: LO767_00835.
7) D-Fructose 6-phosphate + D-Glyceraldehyde 3-phosphate <=> D-Erythrose 4-phosphate + D-Xylulose 5-phosphate. Reaction R01067 (tkt), as in step 1 of reaction sequence 4.
8) D-Erythrose 4-phosphate + Glycerone phosphate <=> Sedoheptulose 1,7-bisphosphate. Sedoheptulose 1,7-bisphosphate <=> Glycerone phosphate + D-Erythrose 4-phosphate (R01829, EC 4.1.2.13). Catalysed by fructose-bisphosphate aldolase, class II: fba.
9) From the product of step 7: D-Erythrose 4-phosphate + D-Fructose 6-phosphate <=> Sedoheptulose 7-phosphate + D-Glyceraldehyde 3-phosphate. Reaction R08575 (tal), as in step 2 of reaction sequence 4.
10) From the product of step 8: Sedoheptulose 1,7-bisphosphate <=> Sedoheptulose 7-phosphate. Reaction R01845. No gene is listed for this step.
11) Sedoheptulose 7-phosphate + D-Glyceraldehyde 3-phosphate <=> D-Ribose 5-phosphate + D-Xylulose 5-phosphate. Reaction R01641 (tkt), as in step 3 of reaction sequence 4.
12) D-Ribose 5-phosphate <=> D-Ribulose 5-phosphate. Reaction R01056 (rpiA), as in step 5 of reaction sequence 4.
13) From the product of step 11: D-Xylulose 5-phosphate <=> D-Ribulose 5-phosphate. Reaction R01529 (rpe), as in step 4 of reaction sequence 4.
14) D-Ribulose 5-phosphate <=> D-Ribulose 1,5-bisphosphate. Reaction R01523. No gene is listed for this step.

## Reaction sequence 10 (genes listed for only part of it)
1) beta-D-Glucose 6-phosphate <=> D-Glucono-1,5-lactone 6-phosphate. Reaction R02736 (zwf), as in step 1 of reaction sequence 5. Alternatively: beta-D-Glucose 6-phosphate + NAD+ <=> D-Glucono-1,5-lactone 6-phosphate + NADH + H+ (R10907, EC 1.1.1.363). Catalysed by glucose-6-phosphate 1-dehydrogenase: zwf.
2) D-Glucono-1,5-lactone 6-phosphate <=> 6-Phospho-D-gluconate. Reaction R02035 (pgl), as in step 2 of reaction sequence 5.
3) 6-Phospho-D-gluconate <=> D-Ribulose 5-phosphate. Reaction R01528 or R10221. No gene is listed for this step.
4) D-Ribulose 5-phosphate <=> D-Xylulose 5-phosphate. Reaction R01529 (rpe), as in step 4 of reaction sequence 4.
5) From the product of step 3: D-Ribulose 5-phosphate <=> D-Ribose 5-phosphate. Reaction R01056 (rpiA), as in step 5 of reaction sequence 4.
6) D-Ribose 5-phosphate + D-Xylulose 5-phosphate <=> Sedoheptulose 7-phosphate + D-Glyceraldehyde 3-phosphate. Reaction R01641 (tkt), as in step 3 of reaction sequence 4.
7) Sedoheptulose 7-phosphate + D-Glyceraldehyde 3-phosphate <=> D-Erythrose 4-phosphate + D-Fructose 6-phosphate. Reaction R08575 (tal), as in step 2 of reaction sequence 4.
8) D-Erythrose 4-phosphate + D-Xylulose 5-phosphate <=> D-Fructose 6-phosphate + D-Glyceraldehyde 3-phosphate. Reaction R01067 (tkt), as in step 1 of reaction sequence 4.
9) D-Fructose 6-phosphate <=> alpha-D-Glucose 6-phosphate. alpha-D-Glucose 6-phosphate <=> D-Fructose 6-phosphate (R13199, EC 5.3.1.9). Catalysed by glucose-6-phosphate isomerase: pgi (LO767_04895).
10) alpha-D-Glucose 6-phosphate <=> beta-D-Glucose 6-phosphate (R02739, EC 5.3.1.9). Catalysed by glucose-6-phosphate isomerase: pgi.

## Reaction sequence 11 (genes listed for only part of it)
1) Acetyl-CoA <=> Pyruvate. Reaction R01196 or R10866. No gene is listed for this step.
2) Pyruvate <=> Phosphoenolpyruvate. ATP + Pyruvate + H2O <=> AMP + Phosphoenolpyruvate + Orthophosphate (R00199, EC 2.7.9.2). Catalysed by pyruvate, water dikinase: ppsA (LO767_08120).
3) Phosphoenolpyruvate <=> Oxaloacetate. Orthophosphate + Oxaloacetate <=> H2O + Phosphoenolpyruvate + CO2 (R00345, EC 4.1.1.31). Catalysed by phosphoenolpyruvate carboxylase: ppc (LO767_12010).
* Alternative to steps 2-3: Pyruvate <=> Oxaloacetate. ATP + Pyruvate + HCO3- <=> ADP + Orthophosphate + Oxaloacetate (R00344, EC 6.4.1.1). Catalysed by pyruvate carboxylase subunit A: LO767_16340; pyruvate carboxylase subunit B: oadA (LO767_16345).
4) Oxaloacetate <=> (S)-Malate. Reaction R00342. No gene is listed for this step.
5) (S)-Malate <=> Fumarate. Reaction R01082 (LO767_10565, LO767_02355), as in step 7 of reaction sequence 2.
6) Fumarate <=> Succinate. Reaction R02164 (sdhA, LO767_08275, sdhC, sdhD), as in step 6 of reaction sequence 2.
7) Succinate <=> Succinyl-CoA. ATP + Succinate + CoA <=> ADP + Orthophosphate + Succinyl-CoA (R00405, EC 6.2.1.5). Catalysed by succinyl-CoA synthetase alpha subunit: sucD (LO767_08250); succinyl-CoA synthetase beta subunit: sucC (LO767_08255).
8) Succinyl-CoA <=> 2-Oxoglutarate. Reaction R01197. No gene is listed for this step.
9) 2-Oxoglutarate <=> Isocitrate. Isocitrate + NADP+ <=> 2-Oxoglutarate + CO2 + NADPH + H+ (R00267, EC 1.1.1.42). Catalysed by isocitrate dehydrogenase: icd (LO767_08040).
10) Isocitrate <=> cis-Aconitate. Isocitrate <=> cis-Aconitate + H2O (R01900, EC 4.2.1.3). Catalysed by aconitate hydratase 2 / 2-methylisocitrate dehydratase: acnB; aconitate hydratase A / 2-methylisocitrate dehydratase: acnA.
11) cis-Aconitate <=> Citrate. Citrate <=> cis-Aconitate + H2O (R01325, EC 4.2.1.3). Catalysed by aconitate hydratase 2 / 2-methylisocitrate dehydratase: acnB; aconitate hydratase A / 2-methylisocitrate dehydratase: acnA.
12) Citrate <=> (3S)-Citryl-CoA. Reaction R01322. No gene is listed for this step.
13) (3S)-Citryl-CoA <=> Oxaloacetate + Acetyl-CoA. Reaction R00354. No gene is listed for this step.

## Reaction sequence 12
1) Sulfate <=> Adenylyl sulfate. ATP + Sulfate <=> Diphosphate + Adenylyl sulfate (R00529, EC 2.7.7.4). Catalysed by bifunctional enzyme CysN/CysC: cysN (LO767_12510); sulfate adenylyltransferase subunit 2: cysD (LO767_12520).
2) Adenylyl sulfate <=> 3'-Phosphoadenylyl sulfate. ATP + Adenylyl sulfate <=> ADP + 3'-Phosphoadenylyl sulfate (R00509, EC 2.7.1.25). Catalysed by bifunctional enzyme CysN/CysC: cysN.
3) 3'-Phosphoadenylyl sulfate <=> Sulfite. Thioredoxin + 3'-Phosphoadenylyl sulfate <=> Thioredoxin disulfide + Sulfite + Adenosine 3',5'-bisphosphate (R02021, EC 1.8.4.8). Catalysed by phosphoadenosine phosphosulfate reductase: LO767_08435.
4) Sulfite <=> Hydrogen sulfide. Hydrogen sulfide + 3 NADP+ + 3 H2O <=> Sulfite + 3 NADPH + 3 H+ (R00858, EC 1.8.1.2). Catalysed by sulfite reductase (NADPH) hemoprotein beta-component: LO767_05160, LO767_14025.

## Reaction sequence 13 (genes listed for only part of it)
1) S,S-Dimethyl-beta-propiothetin <=> 3-(Methylthio)propanoate. Reaction R10333. No gene is listed for this step.
2) 3-(Methylthio)propanoate <=> 3-(Methylthio)propanoyl-CoA. ATP + 3-(Methylthio)propanoate + CoA <=> AMP + Diphosphate + 3-(Methylthio)propanoyl-CoA (R10820, EC 6.2.1.44). Catalysed by 3-(methylthio)propionyl---CoA ligase: LO767_03385.
3) 3-(Methylthio)propanoyl-CoA <=> 3-(Methylthio)acryloyl-CoA. 3-(Methylthio)propanoyl-CoA + Acceptor <=> 3-(Methylthio)acryloyl-CoA + Reduced acceptor (R11130, EC 1.3.99.41). Catalysed by 3-(methylsulfanyl)propanoyl-CoA dehydrogenase: LO767_00825, LO767_00830, LO767_12655.
4) 3-(Methylthio)acryloyl-CoA <=> Methanethiol + Acetaldehyde. Reaction R10936. No gene is listed for this step.

## Further reactions
* Acetyl-CoA <=> Malonyl-CoA. ATP + Acetyl-CoA + HCO3- <=> ADP + Orthophosphate + Malonyl-CoA (R00742, EC 6.4.1.2). Catalysed by acetyl-CoA carboxylase, biotin carboxylase subunit: accC (LO767_11470); acetyl-CoA carboxylase carboxyl transferase subunit alpha: accA (LO767_11790); acetyl-CoA carboxylase carboxyl transferase subunit beta: accD (LO767_06100); acetyl-CoA carboxylase biotin carboxyl carrier protein: accB (LO767_11465).
* 3-Hydroxypropionyl-CoA <=> Propenoyl-CoA. 3-Hydroxypropionyl-CoA <=> Propenoyl-CoA + H2O (R03045, EC 4.2.1.17). Catalysed by 3-hydroxyacyl-CoA dehydrogenase / enoyl-CoA hydratase / 3-hydroxybutyryl-CoA epimerase: LO767_13400; 3-hydroxyacyl-CoA dehydrogenase / enoyl-CoA hydratase / 3-hydroxybutyryl-CoA epimerase / enoyl-CoA isomerase: fadB (LO767_05210).
* Propenoyl-CoA <=> Propanoyl-CoA. Propanoyl-CoA + NADP+ <=> Propenoyl-CoA + NADPH + H+ (R00919, EC 1.3.1.-). Catalysed by acrylyl-CoA reductase (NADPH): LO767_05150.
* Crotonoyl-CoA <=> (S)-3-Hydroxybutanoyl-CoA. (S)-3-Hydroxybutanoyl-CoA <=> Crotonoyl-CoA + H2O (R03026, EC 4.2.1.17). Catalysed by 3-hydroxyacyl-CoA dehydrogenase / enoyl-CoA hydratase / 3-hydroxybutyryl-CoA epimerase: LO767_13400; 3-hydroxyacyl-CoA dehydrogenase / enoyl-CoA hydratase / 3-hydroxybutyryl-CoA epimerase / enoyl-CoA isomerase: fadB.
* (S)-3-Hydroxybutanoyl-CoA <=> Acetoacetyl-CoA. (S)-3-Hydroxybutanoyl-CoA + NAD+ <=> Acetoacetyl-CoA + NADH + H+ (R01975, EC 1.1.1.35). Catalysed by 3-hydroxyacyl-CoA dehydrogenase / enoyl-CoA hydratase / 3-hydroxybutyryl-CoA epimerase: LO767_13400; 3-hydroxyacyl-CoA dehydrogenase / enoyl-CoA hydratase / 3-hydroxybutyryl-CoA epimerase / enoyl-CoA isomerase: fadB; 3-hydroxyacyl-CoA dehydrogenase: LO767_15670.
* Acetoacetyl-CoA <=> Acetyl-CoA. 2 Acetyl-CoA <=> CoA + Acetoacetyl-CoA (R00238, EC 2.3.1.16, 2.3.1.9). Catalysed by acetyl-CoA C-acetyltransferase: LO767_02015, LO767_10125, LO767_13390, LO767_13395; acetyl-CoA acyltransferase: LO767_10125, LO767_04440, fadA (LO767_05215), LO767_17225.
* Homoisocitrate <=> 2-Oxoadipate. Homoisocitrate + NAD+ <=> 2-Oxoadipate + CO2 + NADH + H+ (R01934, EC 1.1.1.87). Catalysed by homoisocitrate dehydrogenase: LO767_13135.
* (R)-3-Hydroxybutanoyl-CoA <=> Crotonoyl-CoA. (R)-3-Hydroxybutanoyl-CoA <=> Crotonoyl-CoA + H2O (R03027, EC 4.2.1.55). Catalysed by 3-hydroxybutyryl-CoA dehydratase: LO767_06265.
* Oxaloacetate + Acetyl-CoA <=> Citrate. Citrate + CoA <=> Acetyl-CoA + H2O + Oxaloacetate (R00351, EC 2.3.3.1, 2.3.3.5). Catalysed by citrate synthase: gltA (LO767_08295); 2-methylcitrate synthase: prpC.
* Isocitrate <=> Oxalosuccinate. Isocitrate + NADP+ <=> Oxalosuccinate + NADPH + H+ (R01899, EC 1.1.1.42). Catalysed by isocitrate dehydrogenase: icd.
* Oxalosuccinate <=> 2-Oxoglutarate. Oxalosuccinate <=> 2-Oxoglutarate + CO2 (R00268, EC 1.1.1.42). Catalysed by isocitrate dehydrogenase: icd.
* 2-Oxoglutarate <=> L-Glutamate. L-Glutamate + NADP+ + H2O <=> 2-Oxoglutarate + Ammonia + NADPH + H+ (R00248, EC 1.4.1.13, 1.4.1.4). Catalysed by glutamate dehydrogenase (NADP+): gdhA (LO767_02870); glutamate synthase (NADPH) large chain: gltB (LO767_00790); glutamate synthase (NADPH) small chain: LO767_00795.
* 5-Aminopentanoate <=> 5-Oxopentanoate. 5-Aminopentanoate + 2-Oxoglutarate <=> 5-Oxopentanoate + L-Glutamate (R02274, EC 2.6.1.48). Catalysed by 5-aminovalerate/4-aminobutyrate aminotransferase: gabT (LO767_18145).
* 5-Oxopentanoate <=> Glutarate. 5-Oxopentanoate + NAD+ + H2O <=> Glutarate + NADH + H+ (R02401, EC 1.2.1.20). Catalysed by succinate-semialdehyde dehydrogenase / glutarate-semialdehyde dehydrogenase: LO767_12240, gabD (LO767_18140).
* Glutaryl-CoA <=> Crotonoyl-CoA. Glutaryl-CoA + Electron-transferring flavoprotein <=> Crotonoyl-CoA + Reduced electron-transferring flavoprotein + CO2 (R02488, EC 1.3.8.6). Catalysed by glutaryl-CoA dehydrogenase: LO767_01120.
* L-Lysine <=> D-Lysine (R00460, EC 5.1.1.10). Catalysed by amino-acid racemase: LO767_09305.
* Glycine <=> L-Serine. 5,10-Methylenetetrahydrofolate + Glycine + H2O <=> Tetrahydrofolate + L-Serine (R00945, EC 2.1.2.1). Catalysed by glycine hydroxymethyltransferase: LO767_02885.
* Hydroxypyruvate <=> D-Glycerate. D-Glycerate + NAD+ <=> Hydroxypyruvate + NADH + H+ (R01388, EC 1.1.1.29). Catalysed by glycerate dehydrogenase: LO767_12990.
* D-Glycerate <=> 2-Phospho-D-glycerate. D-Glycerate + ATP <=> 2-Phospho-D-glycerate + ADP (R08572, EC 2.7.1.165). Catalysed by glycerate 2-kinase: LO767_16315.
* 2-Phospho-D-glycerate <=> Phosphoenolpyruvate. 2-Phospho-D-glycerate <=> Phosphoenolpyruvate + H2O (R00658, EC 4.2.1.11). Catalysed by enolase 1/2/3: eno (LO767_11770).
* 5-Carboxy-2-pentenoyl-CoA <=> (3S)-3-Hydroxyadipyl-CoA. 5-Carboxy-2-pentenoyl-CoA + H2O <=> (3S)-3-Hydroxyadipyl-CoA (R06942, EC 4.2.1.17). Catalysed by 3-hydroxyacyl-CoA dehydrogenase / enoyl-CoA hydratase / 3-hydroxybutyryl-CoA epimerase: LO767_13400; 3-hydroxyacyl-CoA dehydrogenase / enoyl-CoA hydratase / 3-hydroxybutyryl-CoA epimerase / enoyl-CoA isomerase: fadB.
* (3S)-3-Hydroxyadipyl-CoA <=> 3-Oxoadipyl-CoA. (3S)-3-Hydroxyadipyl-CoA + NAD+ <=> 3-Oxoadipyl-CoA + NADH + H+ (R06941, EC 1.1.1.157, 1.1.1.35). Catalysed by 3-hydroxybutyryl-CoA dehydrogenase: LO767_07610, LO767_15630; 3-hydroxyacyl-CoA dehydrogenase / enoyl-CoA hydratase / 3-hydroxybutyryl-CoA epimerase: LO767_13400; 3-hydroxyacyl-CoA dehydrogenase / enoyl-CoA hydratase / 3-hydroxybutyryl-CoA epimerase / enoyl-CoA isomerase: fadB.
* 3-Oxoadipyl-CoA <=> Succinyl-CoA. Succinyl-CoA + Acetyl-CoA <=> CoA + 3-Oxoadipyl-CoA (R00829, EC 2.3.1.16). Catalysed by acetyl-CoA acyltransferase: LO767_10125, LO767_04440, fadA, LO767_17225.
* Acetate <=> Acetyl-CoA. ATP + Acetate + CoA <=> AMP + Diphosphate + Acetyl-CoA (R00235, EC 6.2.1.1). Catalysed by acetyl-CoA synthetase: acs (LO767_13385).
* 10-Formyltetrahydrofolate <=> 5,10-Methenyltetrahydrofolate. 5,10-Methenyltetrahydrofolate + H2O <=> 10-Formyltetrahydrofolate + H+ (R01655, EC 3.5.4.9). Catalysed by methylenetetrahydrofolate dehydrogenase (NADP+) / methenyltetrahydrofolate cyclohydrolase: folD (LO767_08850).
* 5,10-Methenyltetrahydrofolate <=> 5,10-Methylenetetrahydrofolate. 5,10-Methylenetetrahydrofolate + NADP+ <=> 5,10-Methenyltetrahydrofolate + NADPH (R01220, EC 1.5.1.5). Catalysed by methylenetetrahydrofolate dehydrogenase (NADP+) / methenyltetrahydrofolate cyclohydrolase: folD.
* 5,10-Methylenetetrahydrofolate <=> 5-Methyltetrahydrofolate. 5-Methyltetrahydrofolate + NAD+ <=> 5,10-Methylenetetrahydrofolate + NADH + H+ (R07168, EC 1.5.1.54). Catalysed by methylenetetrahydrofolate reductase (NADH): metF (LO767_01200).
* 3-Oxopropanoate <=> Acetyl-CoA. 3-Oxopropanoate + CoA + NAD+ <=> Acetyl-CoA + CO2 + NADH + H+ (R00705, EC 1.2.1.18, 1.2.1.27). Catalysed by malonate-semialdehyde dehydrogenase (acetylating) / methylmalonate-semialdehyde dehydrogenase: LO767_09975.
* 3-Oxopropanoate <=> Acetyl-CoA. 3-Oxopropanoate + CoA + NADP+ <=> Acetyl-CoA + CO2 + NADPH + H+ (R00706, EC 1.2.1.18). Catalysed by malonate-semialdehyde dehydrogenase (acetylating) / methylmalonate-semialdehyde dehydrogenase: LO767_09975.
* Oxaloacetate <=> Phosphoenolpyruvate. ATP + Oxaloacetate <=> ADP + Phosphoenolpyruvate + CO2 (R00341, EC 4.1.1.49). Catalysed by phosphoenolpyruvate carboxykinase (ATP): LO767_01775.

This pathway is Microbial metabolism in diverse environments - Halopseudomonas aestusnigri.
KEGG pathway haes01120
Class: Pathway map
